One subsystem of iCW773 (HanhanXioyoge/ECOMAP), a genome-scale metabolic model of Corynebacterium glutamicum ATCC 13032: 41 reactions and 15 genes.

- Phosphate + Dodecanoyl-ACP (n-C12:0ACP) + H+ => acyl carrier protein + Dodecanoly-phosphate (n-C12:0) in the cytosol. Acyl-(acyl carrier protein):phosphate acyltransferase (C12:0), encoded by cg2473. MetaNetX MNXR95395.
- H+ + Phosphate + Myristoyl-ACP (n-C14:0ACP) => Tetradecanoyl-phosphate (n-C14:0) + acyl carrier protein in the cytosol. Acyl-(acyl carrier protein):phosphate acyltransferase (C14:0), encoded by cg2473. MetaNetX MNXR95396.
- H2O + Tetradecanoyl-phosphate (n-C14:0) => 2 H+ + Phosphate + tetradecanoate (n-C14:0) in the cytosol. Acylphosphatase (C14:0) (EC 3.6.1.7), encoded by cg2266. MetaNetX MNXR95877.
- cis-tetradec-7-enoyl-[acyl-carrier protein] (n-C14:1) + Phosphate + H+ => Tetradecanoyl-phosphate (n-C14:1) + acyl carrier protein in the cytosol. Acyl-(acyl carrier protein):phosphate acyltransferase (C14:1), encoded by cg2473. MetaNetX MNXR95397.
- Phosphate + Palmitoyl-ACP (n-C16:0ACP) + H+ => acyl carrier protein + Hexadecanoyl-phosphate (n-C16:0) in the cytosol. Acyl-(acyl carrier protein):phosphate acyltransferase (C16:0), encoded by cg2473. MetaNetX MNXR95398.
- Phosphate + cis-hexadec-9-enoyl-[acyl-carrier protein] (n-C16:1) + H+ => Hexadecanoyl-phosphate (n-C16:1) + acyl carrier protein in the cytosol. Acyl-(acyl carrier protein):phosphate acyltransferase (C16:1), encoded by cg2473. MetaNetX MNXR95399.
- Phosphate + Octadecanoyl-ACP (n-C18:0ACP) + H+ => acyl carrier protein + Octadecanoyl-phosphate (n-C18:0) in the cytosol. Acyl-(acyl carrier protein):phosphate acyltransferase (C18:0), encoded by cg2473. MetaNetX MNXR95400.
- Phosphate + cis-octadec-11-enoyl-[acyl-carrier protein] (n-C18:1) + H+ => Octadecanoyl-phosphate (n-C18:1) + acyl carrier protein in the cytosol. Acyl-(acyl carrier protein):phosphate acyltransferase (C18:1), encoded by cg2473. MetaNetX MNXR95401.
- sn-Glycero-3-phosphoethanolamine + H2O => Ethanolamine + Glycerol 3-phosphate + H+ in the cytosol. Glycerophosphodiester phosphodiesterase (Glycerophosphoethanolamine) (EC 3.1.4.2, 3.1.4.46), encoded by cg1572 and cg3215. Rhea 29319, 29320; KEGG R01470; MetaNetX MNXR100411.
- Glycerol 3-phosphate + Dodecanoyl-ACP (n-C12:0ACP) => 1-dodecanoyl-sn-glycerol 3-phosphate + acyl carrier protein in the cytosol. Glycerol-3-phosphate acyltransferase (C12:0) (EC 2.3.1.15), encoded by cg3163 or cg2472 or cg1578 or cg3050 or cg3200. MetaNetX MNXR99854.
- 1-dodecanoyl-sn-glycerol 3-phosphate + Dodecanoyl-ACP (n-C12:0ACP) => acyl carrier protein + 1,2-didodecanoyl-sn-glycerol 3-phosphate in the cytosol. 1-tetradecanoyl-sn-glycerol 3-phosphate O-acyltransferase (n-C12:0) (EC 2.3.1.51), encoded by cg2398. MetaNetX MNXR95558.
- CTP + H+ + 1,2-didodecanoyl-sn-glycerol 3-phosphate => CDP-1,2-didodecanoylglycerol + Diphosphate in the cytosol. CDP-diacylglycerol synthetase (n-C12:0) (EC 2.7.7.41), encoded by cg2216. MetaNetX MNXR97154.
- CDP-1,2-didodecanoylglycerol + Glycerol 3-phosphate => CMP + H+ + Phosphatidylglycerophosphate (didodecanoyl, n-C12:0) in the cytosol. Phosphatidylglycerol synthase (n-C12:0) (EC 2.7.8.5), encoded by cg1878 and cg2154. MetaNetX MNXR102589.
- Myristoyl-ACP (n-C14:0ACP) + Glycerol 3-phosphate => 1-tetradecanoyl-sn-glycerol 3-phosphate + acyl carrier protein in the cytosol. Glycerol-3-phosphate acyltransferase (C14:0) (EC 2.3.1.15), encoded by cg3163 or cg2472 or cg1578 or cg3050 or cg3200. MetaNetX MNXR99855.
- 1-tetradecanoyl-sn-glycerol 3-phosphate + Myristoyl-ACP (n-C14:0ACP) => acyl carrier protein + 1,2-ditetradecanoyl-sn-glycerol 3-phosphate in the cytosol. 1-tetradecanoyl-sn-glycerol 3-phosphate O-acyltransferase (n-C14:0) (EC 2.3.1.51), encoded by cg2398. MetaNetX MNXR95559.
- CTP + H+ + 1,2-ditetradecanoyl-sn-glycerol 3-phosphate => CDP-1,2-ditetradecanoylglycerol + Diphosphate in the cytosol. CDP-diacylglycerol synthetase (n-C14:0) (EC 2.7.7.41), encoded by cg2216. MetaNetX MNXR97155.
- CDP-1,2-ditetradecanoylglycerol + Glycerol 3-phosphate => CMP + H+ + Phosphatidylglycerophosphate (ditetradecanoyl, n-C14:0) in the cytosol. Phosphatidylglycerol synthase (n-C14:0) (EC 2.7.8.5), encoded by cg1878 and cg2154. MetaNetX MNXR102590.
- cis-tetradec-7-enoyl-[acyl-carrier protein] (n-C14:1) + Glycerol 3-phosphate => 1-tetradec-7-enoyl-sn-glycerol 3-phosphate + acyl carrier protein in the cytosol. Glycerol-3-phosphate acyltransferase (C14:1) (EC 2.3.1.15), encoded by cg3163 or cg2472 or cg1578 or cg3050 or cg3200. MetaNetX MNXR99856.
- 1-tetradec-7-enoyl-sn-glycerol 3-phosphate + cis-tetradec-7-enoyl-[acyl-carrier protein] (n-C14:1) => acyl carrier protein + 1,2-ditetradec-7-enoyl-sn-glycerol 3-phosphate in the cytosol. 1-tetradec-7-enoyl-sn-glycerol 3-phosphate O-acyltransferase (n-C14:1) (EC 2.3.1.51), encoded by cg2398. MetaNetX MNXR95560.
- CTP + H+ + 1,2-ditetradec-7-enoyl-sn-glycerol 3-phosphate => CDP-1,2-ditetradec-7-enoylglycerol + Diphosphate in the cytosol. CDP-diacylglycerol synthetase (n-C14:1) (EC 2.7.7.41), encoded by cg2216. MetaNetX MNXR97156.
- CDP-1,2-ditetradec-7-enoylglycerol + Glycerol 3-phosphate => CMP + H+ + Phosphatidylglycerophosphate (ditetradec-7-enoyl, n-C14:1) in the cytosol. Phosphatidylglycerol synthase (n-C14:1) (EC 2.7.8.5), encoded by cg1878 and cg2154. MetaNetX MNXR102591.
- Glycerol 3-phosphate + Palmitoyl-ACP (n-C16:0ACP) => acyl carrier protein + 1-hexadecanoyl-sn-glycerol 3-phosphate in the cytosol. Glycerol-3-phosphate acyltransferase (C16:0) (EC 2.3.1.15), encoded by cg3163 or cg2472 or cg1578 or cg3050 or cg3200. MetaNetX MNXR99857.
- 1-hexadecanoyl-sn-glycerol 3-phosphate + Palmitoyl-ACP (n-C16:0ACP) => acyl carrier protein + 1,2-dihexadecanoyl-sn-glycerol 3-phosphate in the cytosol. 1-hexadecanoyl-sn-glycerol 3-phosphate O-acyltransferase (n-C16:0) (EC 2.3.1.51), encoded by cg2398. MetaNetX MNXR95561.
- CTP + H+ + 1,2-dihexadecanoyl-sn-glycerol 3-phosphate => CDP-1,2-dihexadecanoylglycerol + Diphosphate in the cytosol. CDP-diacylglycerol synthetase (n-C16:0) (EC 2.7.7.41), encoded by cg2216. MetaNetX MNXR97157.
- CDP-1,2-dihexadecanoylglycerol + Glycerol 3-phosphate => CMP + H+ + Phosphatidylglycerophosphate (dihexadecanoyl, n-C16:0) in the cytosol. Phosphatidylglycerol synthase (n-C16:0) (EC 2.7.8.5), encoded by cg1878 and cg2154. MetaNetX MNXR102592.
- Glycerol 3-phosphate + cis-hexadec-9-enoyl-[acyl-carrier protein] (n-C16:1) => 1-hexadec-9-enoyl-sn-glycerol 3-phosphate + acyl carrier protein in the cytosol. Glycerol-3-phosphate acyltransferase (C16:1) (EC 2.3.1.15), encoded by cg3163 or cg2472 or cg1578 or cg3050 or cg3200. MetaNetX MNXR99859.
- 1-hexadec-9-enoyl-sn-glycerol 3-phosphate + cis-hexadec-9-enoyl-[acyl-carrier protein] (n-C16:1) => acyl carrier protein + 1,2-dihexadec-9-enoyl-sn-glycerol 3-phosphate in the cytosol. 1-hexadec-7-enoyl-sn-glycerol 3-phosphate O-acyltransferase (n-C16:1) (EC 2.3.1.51), encoded by cg2398. MetaNetX MNXR95564.
- CTP + H+ + 1,2-dihexadec-9-enoyl-sn-glycerol 3-phosphate => CDP-1,2-dihexadec-9-enoylglycerol + Diphosphate in the cytosol. CDP-diacylglycerol synthetase (n-C16:1) (EC 2.7.7.41), encoded by cg2216. MetaNetX MNXR97159.
- CDP-1,2-dihexadec-9-enoylglycerol + Glycerol 3-phosphate => CMP + H+ + Phosphatidylglycerophosphate (dihexadec-9-enoyl, n-C16:1) in the cytosol. Phosphatidylglycerol synthase (n-C16:1) (EC 2.7.8.5), encoded by cg1878 and cg2154. MetaNetX MNXR102594.
- Glycerol 3-phosphate + Octadecanoyl-ACP (n-C18:0ACP) => acyl carrier protein + 1-octadecanoyl-sn-glycerol 3-phosphate in the cytosol. Glycerol-3-phosphate acyltransferase (C18:0) (EC 2.3.1.15), encoded by cg3163 or cg2472 or cg1578 or cg3050 or cg3200. MetaNetX MNXR99860.
- 1-octadecanoyl-sn-glycerol 3-phosphate + Octadecanoyl-ACP (n-C18:0ACP) => acyl carrier protein + 1,2-dioctadecanoyl-sn-glycerol 3-phosphate in the cytosol. 1-octadecanoyl-sn-glycerol 3-phosphate O-acyltransferase (n-C18:0) (EC 2.3.1.51), encoded by cg2398. MetaNetX MNXR95565.
- CTP + H+ + 1,2-dioctadecanoyl-sn-glycerol 3-phosphate => CDP-1,2-dioctadecanoylglycerol + Diphosphate in the cytosol. CDP-diacylglycerol synthetase (n-C18:0) (EC 2.7.7.41), encoded by cg2216. MetaNetX MNXR97160.
- CDP-1,2-dioctadecanoylglycerol + Glycerol 3-phosphate => CMP + H+ + Phosphatidylglycerophosphate (dioctadecanoyl, n-C18:0) in the cytosol. Phosphatidylglycerol synthase (n-C18:0) (EC 2.7.8.5), encoded by cg1878 and cg2154. MetaNetX MNXR102595.
- 1-octadecanoyl-sn-glycerol 3-phosphate + H2O => Glycerol 3-phosphate + octadecanoate (n-C18:0) + H+ in the cytosol. Lysophospholipase L1 (2-acylglycerophosphotidate, n-C18:0) (periplasm) (EC 3.1.1.5), encoded by cg0109 or cg0110. MetaNetX MNXR101146.
- Glycerol 3-phosphate + cis-octadec-11-enoyl-[acyl-carrier protein] (n-C18:1) => 1-octadec-11-enoyl-sn-glycerol 3-phosphate + acyl carrier protein in the cytosol. Glycerol-3-phosphate acyltransferase (C18:1) (EC 2.3.1.15), encoded by cg3163 or cg2472 or cg1578 or cg3050 or cg3200. MetaNetX MNXR99862.
- 1-octadec-11-enoyl-sn-glycerol 3-phosphate + cis-octadec-11-enoyl-[acyl-carrier protein] (n-C18:1) => acyl carrier protein + 1,2-dioctadec-11-enoyl-sn-glycerol 3-phosphate in the cytosol. 1-octadec-7-enoyl-sn-glycerol 3-phosphate O-acyltransferase (n-C18:1) (EC 2.3.1.51), encoded by cg2398. MetaNetX MNXR95567.
- CTP + H+ + 1,2-dioctadec-11-enoyl-sn-glycerol 3-phosphate => CDP-1,2-dioctadec-11-enoylglycerol + Diphosphate in the cytosol. CDP-diacylglycerol synthetase (n-C18:1) (EC 2.7.7.41), encoded by cg2216. MetaNetX MNXR97161.
- CDP-1,2-dioctadec-11-enoylglycerol + Glycerol 3-phosphate => CMP + H+ + Phosphatidylglycerophosphate (dioctadec-11-enoyl, n-C18:1) in the cytosol. Phosphatidylglycerol synthase (n-C18:1) (EC 2.7.8.5), encoded by cg1878 and cg2154. MetaNetX MNXR102596.
- H2O + Glycerophosphoserine => H+ + Glycerol 3-phosphate + L-Serine in the cytosol. Glycerophosphodiester phosphodiesterase (Glycerophosphoserine) (EC 3.1.4.46), encoded by cg1572 and cg3215. Rhea 29875, 29876; MetaNetX MNXR100412.
- H2O + Glycerophosphoglycerol => H+ + Glycerol + Glycerol 3-phosphate in the cytosol. Glycerophosphodiester phosphodiesterase (Glycerophosphoglycerol) (EC 3.1.4.46), encoded by cg1572 and cg3215. MetaNetX MNXR100413.
- sn-Glycero-3-phospho-1-inositol + H2O => Glycerol 3-phosphate + H+ + myo-Inositol in the cytosol. Glycerophosphodiester phosphodiesterase (Glycerophosphoinositol) (EC 3.1.4.44, 3.1.4.46), encoded by cg1572 and cg3215. Rhea 16501, 16502; KEGG R01193; MetaNetX MNXR100414.

Subsystem: Glycerophospholipid Metabolism